One subsystem of Holdemania_filiformis_VPI_J1_31B_1_DSM_12042 (opencobra/cobratoolbox), a genome-scale metabolic model of Holdemania filiformis: 7 reactions and 2 genes.

1. methylmalonate-semialdehyde dehydrogenase, EC 1.2.1.27
   Nicotinamide adenine dinucleotide + Coenzyme A + 2-methyl-3-oxopropanoate -> carbon dioxide + Nicotinamide adenine dinucleotide - reduced + Propanoyl-CoA  (cytosol)
   Genes: 545696.5.peg.3240

2. methylmalonate-semialdehyde dehydrogenase (malonic semialdehyde), EC 1.2.1, 1.2.1.18, 1.2.1.27
   Nicotinamide adenine dinucleotide + Coenzyme A + 3-oxopropanoate -> carbon dioxide + Nicotinamide adenine dinucleotide - reduced + Acetyl-CoA  (cytosol)
   Genes: 545696.5.peg.3240

3. 2-Oxo-4-methyl-3-carboxypentanoate decarboxylation, EC 1.1.1.85
   proton + 3-Carboxy-4-methyl-2-oxopentanoate -> carbon dioxide + 4-methyl-2-oxopentanoate  (cytosol)

4. (S)-2-Aceto-2-hydroxybutanoate pyruvate-lyase (carboxylating)
   Hydroxy ethyl Thiamin diphosphate + 2-Oxobutanoate <-> Thiamine diphosphate + (S)-2-Aceto-2-hydroxybutanoate  (cytosol)
   Genes: 545696.5.peg.2293

5. pyruvatethiamin diphosphate acetaldehydetransferase
   proton + pyruvate + Thiamine diphosphate -> carbon dioxide + Hydroxy ethyl Thiamin diphosphate  (cytosol)
   Genes: 545696.5.peg.2293

6. 2-Acetolactate pyruvate-lyase (carboxylating), EC 2.2.1.6
   Thiamine diphosphate + (S)-2-Acetolactate <-> pyruvate + Hydroxy ethyl Thiamin diphosphate  (cytosol)
   Genes: 545696.5.peg.2293

7. Lipoamide synthase
   Thiamine diphosphate + S-Acetyldihydrolipoamide -> Hydroxy ethyl Thiamin diphosphate + lipoamide  (cytosol)

Genes: 545696.5.peg.2293, 545696.5.peg.3240

Subsystem: Valine, leucine, and isoleucine metabolism